aspyridone A biosynthesis in an organism or community that the file does not name
Subsystem of metaCycRxns (SysBioChalmers/RAVEN), a genome-scale metabolic model of an organism or community that the file does not name. It holds 4 reactions.

reaction | equation | compartment | EC | gene rule | PMID
RXN-15917: aspyridone A synthetase | Acetyl-CoA + Acyl carrier protein + 3 Malonyl-CoA + 4 NADH-P-OR-NOP + 5 H+ + 2 S-Adenosyl-L-methionine → 2 S-Adenosyl-homocysteine + 3 CO2 + 4 CoA + CPD-17151 + 4 NAD(P)+ + 2 H2O | several | - | - | 20828130
RXN-15918: aspyridone A synthetase | ATP + CPD-17151 + L-Tyrosine → Acyl carrier protein + AMP + preaspyridone A + PPi + 2 H+ | several | - | - | 20828130
RXN-15922: preaspyridone A hydroxylase | preaspyridone A + NADH-P-OR-NOP + O2 + H+ → 14-hydroxypreaspyridone A + NAD(P)+ + H2O | several | - | - | -
RXN-15919 | preaspyridone A + NADH-P-OR-NOP + O2 + H+ → aspyridone A + NAD(P)+ + 2 H2O | several | - | - | -